Glutathione metabolism in Klebsiella pneumoniae UHKPC24
Subsystem of AGORA2 Klebsiella pneumoniae UHKPC24, a genome-scale metabolic model of Klebsiella pneumoniae UHKPC24, version 2.01. It holds 13 reactions and 28 genes.
Reactions are grouped by the subsystem they have in other AGORA2 strains.

reaction | equation | compartment | EC | gene rule | PMID
Alanyl Aminopeptidase (Cys-Gly) | L-cysteinylglycine + Water -> L-cysteine + Glycine | cytoplasm | 3.4.11.1, 3.4.11.2, 3.4.11.23, 3.4.13.-, 3.4.13.18 | HK35_RS15065 or WP_002904806.1 or HK35_RS20815 or HK35_RS04675 or HK35_RS00835 or HK35_RS13720 or HK35_RS20055 or WP_002913953.1 or HK35_RS22440 or HK35_RS20055 | -
Gamma-Glutamylcysteine Synthetase | ATP + L-cysteine + L-glutamate -> ADP + gamma-L-Glutamyl-L-cysteine + proton + hydrogenphosphate | cytoplasm | 6.3.2.2 | HK35_RS07085 or WP_002914353.1 | -
Glutathione Synthetase | ATP + gamma-L-Glutamyl-L-cysteine + Glycine -> ADP + Reduced glutathione + proton + hydrogenphosphate | cytoplasm | 6.3.2.3 | HK35_RS05280 | -
Glutathione: 15-HPETE oxidoreductase | 15(S)-HPETE(1-) + 2 Reduced glutathione <-> Oxidized glutathione + Water + (15S)-15-Hydroxy-5,8,11-cis-13-trans-eicosatetraenoate | cytoplasm | - | WP_002909084.1 or WP_002901230.1 or HK35_RS04160 | -
glutathione disulfide reductase | 2 Reduced glutathione + Nicotinamide adenine dinucleotide phosphate <-> Oxidized glutathione + proton + Nicotinamide adenine dinucleotide phosphate - reduced | cytoplasm | 1.8.1.7 | HK35_RS07980 | -
Glutathione Peroxidase | 2 Reduced glutathione + Hydrogen peroxide -> Oxidized glutathione + 2 Water | cytoplasm | 1.11.1.9 | WP_002909084.1 or WP_002901230.1 or HK35_RS04160 or HK35_RS04160 or WP_002909084.1 or WP_002901230.1 | -
Glutathione:poly(4-glutamyl-cysteinyl)glycine 4-glutamylcysteinyltransferase | (gamma-Glutamylcysteine)n-glycine + Reduced glutathione <-> [Glu(-Cys)]n+1-Gly + Glycine | cytoplasm | - | WP_004151873.1 or WP_004151413.1 | -
(5-L-Glutamyl)-L-Amino-Acid 5-Glutamyltransferase (Cyclizing) | gamma-L-Glutamyl-L-cysteine -> 5-oxoprolinate + L-cysteine | cytoplasm | 2.3.2.4 | WP_002886724.1 or WP_002910650.1 | -
5-Oxoproline Amidohydrolase (ATP-Hydrolysing) (Ir) | 5-oxoprolinate + ATP + 2 Water -> ADP + L-glutamate + proton + hydrogenphosphate | cytoplasm | 3.5.2.9 | WP_002916572.1 or HK35_RS05320 or WP_004151024.1 | -
(5-Glutamyl)-peptide:amino-acid 5-glutamyltransferase | L-3-Cyanoalanine + L-glutamate + proton <-> gamma-Glutamyl-beta-cyanoalanine + Water | cytoplasm | 2.3.2.2 | HK35_RS21460 or HK35_RS23670 | -
(5-Glutamyl)-peptide:amino-acid 5-glutamyltransferase | L-3-Cyanoalanine + L-glutamate + 2 proton -> gamma-Glutamyl-3-aminopropiononitrile + Carbon dioxide + Water | cytoplasm | 2.3.2.2 | HK35_RS21460 or HK35_RS23670 | -
Gamma-glutamyltransferase | L-cysteinylglycine + L-glutamate -> Reduced glutathione + Water | cytoplasm | 2.3.2.2 | HK35_RS23670 or HK35_RS21460 | -
trypanothione:hydroperoxide oxidoreductase | N1,N8-Bis(glutathionyl)spermidine + Hydroperoxide <-> Water + ROH + Trypanothione disulfide | cytoplasm | - | WP_002890386.1 or WP_002913805.1 or WP_002906030.1 | -

Genes: HK35_RS21460, HK35_RS23670, HK35_RS15065, WP_002904806.1, HK35_RS20815, HK35_RS04675, HK35_RS00835, HK35_RS13720, HK35_RS20055, WP_002913953.1, HK35_RS22440, HK35_RS07085, WP_002914353.1, WP_002909084.1, WP_002901230.1, HK35_RS04160, HK35_RS07980, HK35_RS05280, WP_002916572.1, HK35_RS05320, WP_004151024.1, WP_004151873.1, WP_004151413.1, WP_002890386.1, WP_002913805.1, WP_002906030.1, WP_002886724.1, WP_002910650.1